One subsystem of C_perfringens_S107 (behzadk/ParaGEM), a genome-scale metabolic model of an organism or community that the file does not name: 105 reactions and 42 genes.
The model file names no subsystems; reactions are grouped by the subsystem or pathway that their identifiers have in BiGG, VMH, KEGG or MetaCyc, so a group may be only a fragment of its pathway.

reaction | equation | compartment | EC | gene rule | PMID
3-oxoacyl-[acyl-carrier-protein] reductase (n-C4:0) | Acetoacetyl-ACP + H+ + NADPH <=> (3R)-3-Hydroxyacyl-[acyl-carrier protein] + NADP+ | cytosol | 1.1.1.100 | ABG82457_1 or ABG83077_1 or ABG83331_1 or ABG84433_1 | -
3-hydroxyacyl-[acyl-carrier-protein] dehydratase (n-C4:0) | (3R)-3-Hydroxyacyl-[acyl-carrier protein] => But-2-enoyl-[acyl-carrier protein] + H2O | cytosol | 4.2.1.58 | ABG83550_1 | -
Enoyl-[acyl-carrier-protein] reductase (NADPH) (n-C4:0) | But-2-enoyl-[acyl-carrier protein] + H+ + NADPH => Butyryl-ACP (n-C4:0ACP) + NADP+ | cytosol | 2.3.1.86 | - | -
3-oxoacyl-[acyl-carrier-protein] synthase (n-C6:0) | Butyryl-ACP (n-C4:0ACP) + H+ + Malonyl-[acyl-carrier protein] => 3-Oxohexanoyl-[acyl-carrier protein] + Acyl carrier protein + CO2 | cytosol | 2.3.1.86 | ABG83519_1 or ABG83769_1 | -
3-oxoacyl-[acyl-carrier-protein] reductase (n-C6:0) | 3-Oxohexanoyl-[acyl-carrier protein] + H+ + NADPH <=> (R)-3-Hydroxyhexanoyl-[acyl-carrier protein] + NADP+ | cytosol | 2.3.1.86 | ABG82457_1 or ABG83077_1 or ABG83331_1 or ABG84433_1 | -
3-hydroxyacyl-[acyl-carrier-protein] dehydratase (n-C6:0) | (R)-3-Hydroxyhexanoyl-[acyl-carrier protein] => H2O + Trans-Hex-2-enoyl-[acyl-carrier protein] | cytosol | 4.2.1.59 | ABG83550_1 | -
Enoyl-[acyl-carrier-protein] reductase (NADH) (n-C6:0) | H+ + NADH + Trans-Hex-2-enoyl-[acyl-carrier protein] => Hexanoyl-ACP (n-C6:0ACP) + NAD+ | cytosol | 2.3.1.- | - | -
3-oxoacyl-[acyl-carrier-protein] synthase (n-C8:0) | H+ + Hexanoyl-ACP (n-C6:0ACP) + Malonyl-[acyl-carrier protein] => 3-Oxooctanoyl-[acyl-carrier protein] + Acyl carrier protein + CO2 | cytosol | 2.3.1.86 | ABG83519_1 or ABG83769_1 | -
3-oxoacyl-[acyl-carrier-protein] reductase (n-C8:0) | 3-Oxooctanoyl-[acyl-carrier protein] + H+ + NADPH <=> (R)-3-Hydroxyoctanoyl-[acyl-carrier protein] + NADP+ | cytosol | 2.3.1.86 | ABG82457_1 or ABG83077_1 or ABG83331_1 or ABG84433_1 | -
3-hydroxyacyl-[acyl-carrier-protein] dehydratase (n-C8:0) | (R)-3-Hydroxyoctanoyl-[acyl-carrier protein] => H2O + Trans-Oct-2-enoyl-[acyl-carrier protein] | cytosol | 4.2.1.59 | ABG83550_1 | -
Enoyl-[acyl-carrier-protein] reductase (NADH) (n-C8:0) | H+ + NADH + Trans-Oct-2-enoyl-[acyl-carrier protein] => NAD+ + Octanoyl-ACP (n-C8:0ACP) | cytosol | 2.3.1.- | - | -
3-oxoacyl-[acyl-carrier-protein] synthase (n-C10:0) | H+ + Malonyl-[acyl-carrier protein] + Octanoyl-ACP (n-C8:0ACP) => 3-Oxodecanoyl-[acyl-carrier protein] + Acyl carrier protein + CO2 | cytosol | 2.3.1.86 | ABG83519_1 or ABG83769_1 | -
3-oxoacyl-[acyl-carrier-protein] reductase (n-C10:0) | 3-Oxodecanoyl-[acyl-carrier protein] + H+ + NADPH <=> (R)-3-Hydroxydecanoyl-[acyl-carrier protein] + NADP+ | cytosol | 2.3.1.86 | ABG82457_1 or ABG83077_1 or ABG83331_1 or ABG84433_1 | -
3-hydroxyacyl-[acyl-carrier-protein] dehydratase (n-C10:0) | (R)-3-Hydroxydecanoyl-[acyl-carrier protein] => H2O + Trans-Dec-2-enoyl-[acyl-carrier protein] | cytosol | 4.2.1.59 | ABG83550_1 | -
Trans-2-decenoyl-ACP isomerase | Trans-Dec-2-enoyl-[acyl-carrier protein] <=> Cis-dec-3-enoyl-[acyl-carrier protein] (n-C10:1) | cytosol | - | - | -
3-oxoacyl-[acyl-carrier-protein] synthase (n-C12:1) | Cis-dec-3-enoyl-[acyl-carrier protein] (n-C10:1) + H+ + Malonyl-[acyl-carrier protein] => 3-oxo-cis-dodec-5-enoyl-[acyl-carrier protein] + Acyl carrier protein + CO2 | cytosol | 2.3.1.41 | ABG83519_1 or ABG83769_1 | -
3-oxoacyl-[acyl-carrier-protein] reductase (n-C12:1) | 3-oxo-cis-dodec-5-enoyl-[acyl-carrier protein] + H+ + NADPH => (R)-3-hydroxy-cis-dodec-5-enoyl-[acyl-carrier protein] + NADP+ | cytosol | 1.1.1.100 | ABG82457_1 or ABG83077_1 or ABG83331_1 or ABG84433_1 | -
3-hydroxyacyl-[acyl-carrier-protein] dehydratase (n-C12:1) | (R)-3-hydroxy-cis-dodec-5-enoyl-[acyl-carrier protein] => H2O + Trans-3-cis-5-dodecenoyl-[acyl-carrier protein] | cytosol | 4.2.1.61 | ABG83550_1 | -
Enoyl-[acyl-carrier-protein] reductase (NADH) (n-C12:1) | H+ + NADH + Trans-3-cis-5-dodecenoyl-[acyl-carrier protein] => Cis-dodec-5-enoyl-[acyl-carrier protein] (n-C12:1) + NAD+ | cytosol | 1.3.1.9 | - | -
3-oxoacyl-[acyl-carrier-protein] synthase (n-C14:1) | Cis-dodec-5-enoyl-[acyl-carrier protein] (n-C12:1) + H+ + Malonyl-[acyl-carrier protein] => 3-oxo-cis-myristol-7-eoyl-[acyl-carrier protein] + Acyl carrier protein + CO2 | cytosol | 2.3.1.41 | ABG83519_1 or ABG83769_1 | -
3-oxoacyl-[acyl-carrier-protein] reductase (n-C14:1) | 3-oxo-cis-myristol-7-eoyl-[acyl-carrier protein] + H+ + NADPH => (R)-3-hydroxy-cis-myristol-7-eoyl-[acyl-carrier protein] + NADP+ | cytosol | 1.1.1.100 | ABG82457_1 or ABG83077_1 or ABG83331_1 or ABG84433_1 | -
3-hydroxyacyl-[acyl-carrier-protein] dehydratase (n-C14:1) | (R)-3-hydroxy-cis-myristol-7-eoyl-[acyl-carrier protein] => H2O + Trans-3-cis-7-myristoleoyl-[acyl-carrier protein] | cytosol | 4.2.1.61 | ABG83550_1 | -
Enoyl-[acyl-carrier-protein] reductase (NADH) (n-C14:1) | H+ + NADH + Trans-3-cis-7-myristoleoyl-[acyl-carrier protein] => NAD+ + Cis-tetradec-7-enoyl-[acyl-carrier protein] (n-C14:1) | cytosol | 1.3.1.9 | - | -
3-oxoacyl-[acyl-carrier-protein] synthase (n-C16:1) | H+ + Malonyl-[acyl-carrier protein] + Cis-tetradec-7-enoyl-[acyl-carrier protein] (n-C14:1) => 3-oxo-cis-palm-9-eoyl-[acyl-carrier protein] + Acyl carrier protein + CO2 | cytosol | 2.3.1.41 | ABG83519_1 or ABG83769_1 | -
3-oxoacyl-[acyl-carrier-protein] reductase (n-C16:1) | 3-oxo-cis-palm-9-eoyl-[acyl-carrier protein] + H+ + NADPH => (R)-3-hydroxy-cis-palm-9-eoyl-[acyl-carrier protein] + NADP+ | cytosol | 1.1.1.100 | ABG82457_1 or ABG83077_1 or ABG83331_1 or ABG84433_1 | -
3-hydroxyacyl-[acyl-carrier-protein] dehydratase (n-C16:1) | (R)-3-hydroxy-cis-palm-9-eoyl-[acyl-carrier protein] => H2O + Trans-3-cis-9-palmitoleoyl-[acyl-carrier protein] | cytosol | 4.2.1.61 | ABG83550_1 | -
Enoyl-[acyl-carrier-protein] reductase (NADPH) (n-C16:1) | H+ + NADPH + Trans-3-cis-9-palmitoleoyl-[acyl-carrier protein] => Cis-hexadec-9-enoyl-[acyl-carrier protein] (n-C16:1) + NADP+ | cytosol | 1.3.1.10 | - | -
3-oxoacyl-[acyl-carrier-protein] synthase (n-C18:1) | H+ + Cis-hexadec-9-enoyl-[acyl-carrier protein] (n-C16:1) + Malonyl-[acyl-carrier protein] => 3-oxo-cis-vacc-11-enoyl-[acyl-carrier protein] + Acyl carrier protein + CO2 | cytosol | 2.3.1.179 | ABG83519_1 or ABG83769_1 | -
3-oxoacyl-[acyl-carrier-protein] reductase (n-C18:1) | 3-oxo-cis-vacc-11-enoyl-[acyl-carrier protein] + H+ + NADPH => (R)-3-hydroxy-cis-vacc-11-enoyl-[acyl-carrier protein] + NADP+ | cytosol | 1.1.1.100 | ABG82457_1 or ABG83077_1 or ABG83331_1 or ABG84433_1 | -
3-hydroxyacyl-[acyl-carrier-protein] dehydratase (n-C18:1) | (R)-3-hydroxy-cis-vacc-11-enoyl-[acyl-carrier protein] => H2O + Trans-3-cis-11-vacceoyl-[acyl-carrier protein] | cytosol | 4.2.1.61 | ABG83550_1 | -
Enoyl-[acyl-carrier-protein] reductase (NADH) (n-C18:1) | H+ + NADH + Trans-3-cis-11-vacceoyl-[acyl-carrier protein] => NAD+ + Cis-octadec-11-enoyl-[acyl-carrier protein] (n-C18:1) | cytosol | 1.3.1.9 | - | -
Enoyl-[acyl-carrier-protein] reductase (NADPH) (n-C18:1) | H+ + NADPH + Trans-3-cis-11-vacceoyl-[acyl-carrier protein] => NADP+ + Cis-octadec-11-enoyl-[acyl-carrier protein] (n-C18:1) | cytosol | 1.3.1.10 | - | -
Acyl-[acyl-carrier-protein] synthetase  (n-C16:0) | Acyl carrier protein + ATP + Hexadecanoate (n-C16:0) => AMP + Palmitoyl-ACP (n-C16:0ACP) + Diphosphate | cytosol | 6.2.1.20 | - | -
3-oxoacyl-[acyl-carrier-protein] synthase (n-C18:0) | H+ + Malonyl-[acyl-carrier protein] + Palmitoyl-ACP (n-C16:0ACP) => 3-Oxooctadecanoyl-[acyl-carrier protein] + Acyl carrier protein + CO2 | cytosol | 2.3.1.41 | ABG83519_1 or ABG83769_1 | -
3-oxoacyl-[acyl-carrier-protein] reductase (n-C18:0) | 3-Oxooctadecanoyl-[acyl-carrier protein] + H+ + NADPH <=> (R)-3-Hydroxyoctadecanoyl-[acyl-carrier protein] + NADP+ | cytosol | 1.1.1.100 | ABG82457_1 or ABG83077_1 or ABG83331_1 or ABG84433_1 | -
3-hydroxyacyl-[acyl-carrier-protein] dehydratase (n-C18:0) | (R)-3-Hydroxyoctadecanoyl-[acyl-carrier protein] => H2O + Trans-octadec-2-enoyl-[acyl-carrier protein] | cytosol | 4.2.1.61 | ABG83550_1 | -
Enoyl-[acyl-carrier-protein] reductase (NADH) (n-C18:0) | H+ + NADH + Trans-octadec-2-enoyl-[acyl-carrier protein] => NAD+ + Octadecanoyl-ACP (n-C18:0ACP) | cytosol | 1.3.1.9 | - | -
Acyl-[acyl-carrier-protein] synthetase  (n-C16:1) | Acyl carrier protein + ATP + Hexadecenoate (n-C16:1) => AMP + Cis-hexadec-9-enoyl-[acyl-carrier protein] (n-C16:1) + Diphosphate | cytosol | - | - | -
Acyl-[acyl-carrier-protein] synthetase  (n-C18:1) | Acyl carrier protein + ATP + Octadecenoate (n-C18:1) => AMP + Cis-octadec-11-enoyl-[acyl-carrier protein] (n-C18:1) + Diphosphate | cytosol | - | - | -
Acyl-[acyl-carrier-protein] synthetase  (n-C12:0) | Acyl carrier protein + ATP + Dodecanoate (n-C12:0) => AMP + Dodecanoyl-ACP (n-C12:0ACP) + Diphosphate | cytosol | 6.2.1. | - | -
3-oxoacyl-[acyl-carrier-protein] synthase (n-C14:0) | Dodecanoyl-ACP (n-C12:0ACP) + H+ + Malonyl-[acyl-carrier protein] => 3-Oxotetradecanoyl-[acyl-carrier protein] + Acyl carrier protein + CO2 | cytosol | 2.3.1.86 | ABG83519_1 or ABG83769_1 | -
3-oxoacyl-[acyl-carrier-protein] reductase (n-C14:0) | 3-Oxotetradecanoyl-[acyl-carrier protein] + H+ + NADPH <=> (R)-3-Hydroxytetradecanoyl-[acyl-carrier protein] + NADP+ | cytosol | 2.3.1.86 | ABG82457_1 or ABG83077_1 or ABG83331_1 or ABG84433_1 | -
3-hydroxyacyl-[acyl-carrier-protein] dehydratase (n-C14:0) | (R)-3-Hydroxytetradecanoyl-[acyl-carrier protein] => H2O + Trans-Tetradec-2-enoyl-[acyl-carrier protein] | cytosol | 4.2.1.59 | ABG83550_1 | -
Enoyl-[acyl-carrier-protein] reductase (NADH) (n-C14:0) | H+ + NADH + Trans-Tetradec-2-enoyl-[acyl-carrier protein] => Myristoyl-ACP (n-C14:0ACP) + NAD+ | cytosol | 2.3.1.- | - | -
3-oxoacyl-[acyl-carrier-protein] synthase (n-C16:0) | H+ + Malonyl-[acyl-carrier protein] + Myristoyl-ACP (n-C14:0ACP) => 3-Oxohexadecanoyl-[acyl-carrier protein] + Acyl carrier protein + CO2 | cytosol | 2.3.1.86 | ABG83519_1 or ABG83769_1 | -
3-oxoacyl-[acyl-carrier-protein] reductase (n-C16:0) | 3-Oxohexadecanoyl-[acyl-carrier protein] + H+ + NADPH <=> R-3-hydroxypalmitoyl-[acyl-carrier protein] + NADP+ | cytosol | 2.3.1.86 | ABG82457_1 or ABG83077_1 or ABG83331_1 or ABG84433_1 | -
3-hydroxyacyl-[acyl-carrier-protein] dehydratase (n-C16:0) | R-3-hydroxypalmitoyl-[acyl-carrier protein] => H2O + Trans-Hexadec-2-enoyl-[acyl-carrier protein] | cytosol | 4.2.1.59 | ABG83550_1 | -
Enoyl-[acyl-carrier-protein] reductase (NADPH) (n-C16:0) | H+ + NADPH + Trans-Hexadec-2-enoyl-[acyl-carrier protein] => NADP+ + Palmitoyl-ACP (n-C16:0ACP) | cytosol | 1.3.1.10 | - | -
3-oxoacyl-[acyl-carrier-protein] synthase (n-C12:0) | Decanoyl-ACP (n-C10:0ACP) + H+ + Malonyl-[acyl-carrier protein] => 3-Oxododecanoyl-[acyl-carrier protein] + Acyl carrier protein + CO2 | cytosol | 2.3.1.86 | ABG83519_1 or ABG83769_1 | -
3-oxoacyl-[acyl-carrier-protein] reductase (n-C12:0) | 3-Oxododecanoyl-[acyl-carrier protein] + H+ + NADPH <=> (R)-3-Hydroxydodecanoyl-[acyl-carrier protein] + NADP+ | cytosol | 2.3.1.86 | ABG82457_1 or ABG83077_1 or ABG83331_1 or ABG84433_1 | -
3-hydroxyacyl-[acyl-carrier-protein] dehydratase (n-C12:0) | (R)-3-Hydroxydodecanoyl-[acyl-carrier protein] => H2O + Trans-Dodec-2-enoyl-[acyl-carrier protein] | cytosol | 4.2.1.59 | ABG83550_1 | -
Enoyl-[acyl-carrier-protein] reductase (NADPH) (n-C12:0) | H+ + NADPH + Trans-Dodec-2-enoyl-[acyl-carrier protein] => Dodecanoyl-ACP (n-C12:0ACP) + NADP+ | cytosol | 2.3.1.86 | - | -
D-alanine-D-alanine ligase (reversible) | 2 D-Alanine + ATP <=> ADP + D-Alanyl-D-alanine + H+ + Phosphate | cytosol | 6.3.2.4 | ABG82490_1 or ABG84149_1 | -
UDP-N-acetylmuramoyl-L-alanyl-D-glutamyl-meso-2,6-diaminopimeloyl-D-alanyl-D-alanine synthetase | D-Alanyl-D-alanine + ATP + UDP-N-acetylmuramoyl-L-alanyl-D-gamma-glutamyl-meso-2,6-diaminopimelate => ADP + H+ + Phosphate + UDP-N-acetylmuramoyl-L-alanyl-D-glutamyl-meso-2,6-diaminopimeloyl-D-alanyl-D-alanine | cytosol | 6.3.2.10 | ABG84804_1 | -
Phospho-N-acetylmuramoyl-pentapeptide-transferase (meso-2,6-diaminopimelate) | Undecaprenyl phosphate + UDP-N-acetylmuramoyl-L-alanyl-D-glutamyl-meso-2,6-diaminopimeloyl-D-alanyl-D-alanine => Undecaprenyl-diphospho-N-acetylmuramoyl-L-alanyl-D-glutamyl-meso-2,6-diaminopimeloyl-D-alanyl-D-alanine + UMP | cytosol | 2.7.8.13 | ABG83284_1 | -
UDP-N-acetylglucosamine-N-acetylmuramyl-(pentapeptide)pyrophosphoryl-undecaprenol N-acetylglucosamine transferase | UDP-N-acetyl-D-glucosamine + Undecaprenyl-diphospho-N-acetylmuramoyl-L-alanyl-D-glutamyl-meso-2,6-diaminopimeloyl-D-alanyl-D-alanine => H+ + Undecaprenyl-diphospho-N-acetylmuramoyl-(N-acetylglucosamine)-L-ala-D-glu-meso-2,6-diaminopimeloyl-D-ala-D-ala + UDP | cytosol | 2.4.1.227 | ABG82256_1 or ABG83915_2 | -
PBP substrate translocator | Undecaprenyl-diphospho-N-acetylmuramoyl-(N-acetylglucosamine)-L-ala-D-glu-meso-2,6-diaminopimeloyl-D-ala-D-ala [cytosol] <=> Undecaprenyl-diphospho-N-acetylmuramoyl-(N-acetylglucosamine)-L-ala-D-glu-meso-2,6-diaminopimeloyl-D-ala-D-ala [extracellular space] | several | - | ABG82466_1 | -
Murein polymerizing transglycosylase 2 (three linked units) | Two linked disacharide pentapeptide murein units (uncrosslinked, middle of chain) + Undecaprenyl-diphospho-N-acetylmuramoyl-(N-acetylglucosamine)-L-ala-D-glu-meso-2,6-diaminopimeloyl-D-ala-D-ala => H+ + Three linked disacharide pentapeptide murein units (uncrosslinked, middle of chain) + Undecaprenyl diphosphate | extracellular space | - | ABG84546_1 | -
Murein crosslinking transpeptidase 1A:(A2pm->D-ala) (periplasm) | Three linked disacharide pentapeptide murein units (uncrosslinked, middle of chain) => 2 D-Alanine + Three disacharide linked murein units (pentapeptide crosslinked tetrapeptide (A2pm->D-ala) tetrapeptide corsslinked tetrapeptide (A2pm->D-ala)) (middle of chain) | extracellular space | - | ABG83952_1 or ABG84546_1 | -
Murein D,D-carboxypeptidase (murein5px4px4p) (periplasm) | H2O + Three disacharide linked murein units (pentapeptide crosslinked tetrapeptide (A2pm->D-ala) tetrapeptide corsslinked tetrapeptide (A2pm->D-ala)) (middle of chain) => D-Alanine + Three disacharide linked murein units (tetrapeptide crosslinked tetrapeptide (A2pm->D-ala) & tetrapeptide corsslinked tetrapeptide (A2pm->D-ala)) (middle of chain) | extracellular space | 3.4.16.4 | ABG83171_1 or ABG84364_1 | -
Undecaprenyl-diphosphatase (periplasm) | H2O + Undecaprenyl diphosphate => H+ + Phosphate + Undecaprenyl phosphate | extracellular space | - | ABG83114_1 | -
Murein polymerizing transglycosylase | 2 Undecaprenyl-diphospho-N-acetylmuramoyl-(N-acetylglucosamine)-L-ala-D-glu-meso-2,6-diaminopimeloyl-D-ala-D-ala => 2 H+ + Two linked disacharide pentapeptide murein units (uncrosslinked, middle of chain) + 2 Undecaprenyl diphosphate | extracellular space | - | ABG84546_1 | -
Murein crosslinking transpeptidase 1A:(A2pm->D-ala) (periplasm) | Two linked disacharide pentapeptide murein units (uncrosslinked, middle of chain) => D-Alanine + Two disacharide linked murein units, pentapeptide crosslinked tetrapeptide (A2pm->D-ala) (middle of chain) | extracellular space | - | ABG83952_1 or ABG84546_1 | -
Murein D,D-carboxypeptidase (murein5px4p) (periplasm) | H2O + Two disacharide linked murein units, pentapeptide crosslinked tetrapeptide (A2pm->D-ala) (middle of chain) => D-Alanine + Two disacharide linked murein units, tetrapeptide corsslinked tetrapeptide (A2pm->D-ala) (middle of chain) | extracellular space | 3.4.16.4 | ABG83171_1 or ABG84364_1 | -
Murein crosslinking transpeptidase 1B:(A2pm->A2pm) (periplasm) | Two linked disacharide pentapeptide murein units (uncrosslinked, middle of chain) => D-Alanyl-D-alanine + Two disacharide linked murein units, pentapeptide corsslinked tripeptide (A2pm->A2pm) (middle of chain) | extracellular space | - | ABG84546_1 | -
Murein D,D-carboxypeptidase (murein5p5p) (periplasm) | H2O + Two linked disacharide pentapeptide murein units (uncrosslinked, middle of chain) => D-Alanine + Two linked disacharide pentapeptide and tetrapeptide murein units (uncrosslinked, middle of chain) | extracellular space | 3.4.16.4 | ABG83171_1 or ABG84364_1 | -
Murein D,D-carboxypeptidase (murein5p4p) (periplasm) | H2O + Two linked disacharide pentapeptide and tetrapeptide murein units (uncrosslinked, middle of chain) => D-Alanine + Two linked disacharide tetrapeptide murein units (uncrosslinked, middle of chain) | extracellular space | 3.4.16.4 | ABG83171_1 or ABG84364_1 | -
Ethanolamine ammonia-lyase | Ethanolamine => Acetaldehyde + Ammonium | cytosol | 4.3.1.7 | ABG82727_1 and ABG85061_1 | -
Fatty-acid-CoA thioesterase (octadecanoate) | H2O + Stearoyl-CoA (n-C18:0CoA) => CoA + H+ + Octadecanoate (n-C18:0) | cytosol | 3.1.2.2 | - | -
Fatty-acid-CoA ligase (dodecanoate transport via vectoral Co-A coupling) | ATP [cytosol] + CoA [cytosol] + Dodecanoate (n-C12:0) [periplasm] + H+ [periplasm] => AMP [cytosol] + Dodecanoyl-CoA (n-C12:0CoA) [cytosol] + H+ [cytosol] + Diphosphate [cytosol] | several | - | - | -
Fatty-acid-CoA ligase (tetradecanoate transport via vectoral Co-A coupling) | ATP [cytosol] + CoA [cytosol] + H+ [periplasm] + Tetradecanoate (n-C14:0) [periplasm] => AMP [cytosol] + H+ [cytosol] + Diphosphate [cytosol] + Tetradecanoyl-CoA (n-C14:0CoA) [cytosol] | several | - | - | -
Fatty-acid-CoA ligase (tetradecenoate transport via vectoral Co-A coupling) | ATP [cytosol] + CoA [cytosol] + H+ [periplasm] + Tetradecenoate (n-C14:1) [periplasm] => AMP [cytosol] + H+ [cytosol] + Diphosphate [cytosol] + Tetradecenoyl-CoA (n-C14:1CoA) [cytosol] | several | - | - | -
Fatty-acid-CoA thioesterase (tetradecenoate) | H2O + Tetradecenoyl-CoA (n-C14:1CoA) => CoA + H+ + Tetradecenoate (n-C14:1) | cytosol | - | - | -
Fatty-acid-CoA ligase (hexadecanoate transport via vectoral Co-A coupling) | ATP [cytosol] + CoA [cytosol] + H+ [periplasm] + Hexadecanoate (n-C16:0) [periplasm] => AMP [cytosol] + H+ [cytosol] + Palmitoyl-CoA (n-C16:0CoA) [cytosol] + Diphosphate [cytosol] | several | - | - | -
Fatty-acid-CoA thioesterase (hexadecanoate) | H2O + Palmitoyl-CoA (n-C16:0CoA) => CoA + H+ + Hexadecanoate (n-C16:0) | cytosol | 3.1.2.22 | - | -
Fatty-acid-CoA ligase (hexadecenoate transport via vectoral Co-A coupling) | ATP [cytosol] + CoA [cytosol] + H+ [periplasm] + Hexadecenoate (n-C16:1) [periplasm] => AMP [cytosol] + H+ [cytosol] + Hexadecenoyl-CoA (n-C16:1CoA) [cytosol] + Diphosphate [cytosol] | several | - | - | -
Fatty-acid-CoA ligase (octadecenoate transport via vectoral Co-A coupling) | ATP [cytosol] + CoA [cytosol] + H+ [periplasm] + Octadecenoate (n-C18:1) [periplasm] => AMP [cytosol] + H+ [cytosol] + Octadecenoyl-CoA (n-C18:1CoA) [cytosol] + Diphosphate [cytosol] | several | - | - | -
Glucosamine-1-phosphate N-acetyltransferase | Acetyl-CoA + D-Glucosamine 1-phosphate => N-Acetyl-D-glucosamine 1-phosphate + CoA + H+ | cytosol | 2.3.1.157 | ABG82440_1 or ABG84284_1 | -
UDP-N-acetylglucosamine diphosphorylase | N-Acetyl-D-glucosamine 1-phosphate + H+ + UTP => Diphosphate + UDP-N-acetyl-D-glucosamine | cytosol | 2.7.7.23 | ABG82440_1 or ABG84284_1 | -
UDP-N-acetylglucosamine 2-epimerase | UDP-N-acetyl-D-glucosamine <=> UDP-N-acetyl-D-mannosamine | cytosol | 5.1.3.14 | ABG82442_1 | -
UDP-N-acetylglucosamine 1-carboxyvinyltransferase | Phosphoenolpyruvate + UDP-N-acetyl-D-glucosamine => Phosphate + UDP-N-acetyl-3-O-(1-carboxyvinyl)-D-glucosamine | cytosol | 2.5.1.7 | ABG82237_1 or ABG83149_1 | -
UDP-N-acetylenolpyruvoylglucosamine reductase | H+ + NADPH + UDP-N-acetyl-3-O-(1-carboxyvinyl)-D-glucosamine => NADP+ + UDP-N-acetylmuramate | cytosol | 1.3.1.98 | ABG82218_1 | -
UDP-N-acetylmuramoyl-L-alanine synthetase | L-Alanine + ATP + UDP-N-acetylmuramate => ADP + H+ + Phosphate + UDP-N-acetylmuramoyl-L-alanine | cytosol | 6.3.2.8 | ABG83104_2 | -
UDP-N-acetylmuramoyl-L-alanyl-D-glutamate synthetase | ATP + D-Glutamate + UDP-N-acetylmuramoyl-L-alanine => ADP + H+ + Phosphate + UDP-N-acetylmuramoyl-L-alanyl-D-glutamate | cytosol | 6.3.2.9 | ABG84706_1 | -
UDP-N-acetylmuramoyl-L-alanyl-D-glutamyl-meso-2,6-diaminopimelate synthetase | Meso-2,6-Diaminoheptanedioate + ATP + UDP-N-acetylmuramoyl-L-alanyl-D-glutamate => ADP + H+ + Phosphate + UDP-N-acetylmuramoyl-L-alanyl-D-gamma-glutamyl-meso-2,6-diaminopimelate | cytosol | 6.3.2.13 | ABG84119_1 or ABG84482_1 | -
Alpha-D-glucose cytidylyltransferase | CTP + D-Glucose 1-phosphate + H+ <=> Diphosphate + CDP-glucose | cytosol | 2.7.7.33 | - | -
CDP glucose 4 6 dehydratase | CDP-glucose => H2O + CDP-4-dehydro-6-deoxy-D-glucose | cytosol | 4.2.1.45 | - | -
CDP 4 dehydro 6 deoxyglucose reductase | H+ + NADH + CDP-4-dehydro-6-deoxy-D-glucose => H2O + NAD+ + CDP-4-dehydro-3-6-dideoxy-D-glucose | cytosol | - | - | -
CDP abequose synthase | H+ + NADH + CDP-4-dehydro-3-6-dideoxy-D-glucose => NAD+ + CDP-abequose | cytosol | - | - | -
Abequosyl transferase | CDP-abequose + Undecaprenyl diphosphate galactose-rhamnose-mannose => CDP + H+ + Undecaprenyl diphosphate galactose-rhamnose-mannose-abequose | cytosol | - | - | -
O-antigen Acetyl-Transferase | Acetyl-CoA + Undecaprenyl diphosphate galactose-rhamnose-mannose-abequose => CoA + Undecaprenyl diphosphate galactose-rhamnose-mannose-abequose-acetyl | cytosol | - | - | -
Glucose-1-phosphate thymidylyltransferase | DTTP + D-Glucose 1-phosphate + H+ => DTDPglucose + Diphosphate | cytosol | 2.7.7.24 | ABG83457_1 or ABG83684_1 | -
DTDPglucose 4,6-dehydratase | DTDPglucose => DTDP-4-dehydro-6-deoxy-D-glucose + H2O | cytosol | 4.2.1.46 | ABG82897_1 | -
DTDP-4-dehydrorhamnose 3,5-epimerase | DTDP-4-dehydro-6-deoxy-D-glucose => DTDP-4-dehydro-6-deoxy-L-mannose | cytosol | 5.1.3.13 | ABG83267_1 or ABG83836_1 | -
DTDP-4-dehydrorhamnose reductase | DTDP-4-dehydro-6-deoxy-L-mannose + H+ + NADPH => DTDP-L-rhamnose + NADP+ | cytosol | 1.1.1.133 | ABG84646_1 | -
Rhamnosyl transferase | DTDP-L-rhamnose + Undecaprenyl diphosphate galactose => DTDP + H+ + Undecaprenyl diphosphate galactose-rhamnose | cytosol | - | - | -
Mannosyl transferase | GDP-D-mannose + Undecaprenyl diphosphate galactose-rhamnose => GDP + H+ + Undecaprenyl diphosphate galactose-rhamnose-mannose | cytosol | - | - | -
UTP-glucose-1-phosphate uridylyltransferase (irreversible) | D-Glucose 1-phosphate + H+ + UTP => Diphosphate + UDPglucose | cytosol | 2.7.7.9 | ABG83366_1 or ABG84284_1 | -
Glutamine-fructose-6-phosphate transaminase | D-Fructose 6-phosphate + L-Glutamine => D-Glucosamine 6-phosphate + L-Glutamate | cytosol | 2.6.1.16 | ABG82321_1 | -
Phosphoglucosamine mutase | D-Glucosamine 1-phosphate <=> D-Glucosamine 6-phosphate | cytosol | 5.4.2.10 | ABG84317_1 | -
Glutamate racemase | D-Glutamate <=> L-Glutamate | cytosol | 5.1.1.3 | ABG84145_1 | -
Mannose-1-phosphate guanylyltransferase (GDP) | GDP + H+ + D-Mannose 1-phosphate => GDP-D-mannose + Phosphate | cytosol | 2.7.7.22 | ABG82673_1 | -
Murein D,D-carboxypeptidase (murein5p3p) (periplasm) | H2O + Two linked disacharide pentapeptide and tripeptide murein units (uncrosslinked, middle of chain) => D-Alanine + Two linked disacharide tetrapeptide and tripeptide murein units (uncrosslinked, middle of chain) | extracellular space | 3.4.16.4 | ABG83171_1 or ABG84364_1 | -
Undecaprenyl-diphosphatase | H2O + Undecaprenyl diphosphate => H+ + Phosphate + Undecaprenyl phosphate | cytosol | - | ABG83114_1 | -
Undecaprenol-phosphate galactosephosphotransferase | 2 H+ + Undecaprenyl phosphate + UDPgalactose => UMP + Undecaprenyl diphosphate galactose | cytosol | - | - | -

Genes: ABG83550_1, ABG82457_1, ABG83077_1, ABG83331_1, ABG84433_1, ABG83519_1, ABG83769_1, ABG82490_1, ABG84149_1, ABG82727_1, ABG85061_1, ABG82440_1, ABG84284_1, ABG83457_1, ABG83684_1, ABG83366_1, ABG82321_1, ABG84145_1, ABG82673_1, ABG83952_1, ABG84546_1, ABG83171_1, ABG84364_1, ABG83284_1, ABG84317_1, ABG83267_1, ABG83836_1, ABG84646_1, ABG82897_1, ABG84119_1, ABG84482_1, ABG82466_1, ABG82442_1, ABG82237_1, ABG83149_1, ABG82256_1, ABG83915_2, ABG84706_1, ABG83104_2, ABG82218_1, ABG83114_1, ABG84804_1

Subsystem: Cell Envelope Biosynthesis